Cardiolipin Biosynthesis CL(20:3(11Z,14Z,17Z)/18:1(9Z)/16:0/22:5(4Z,7Z,10Z,13Z,16Z)) (SMP0240716)

Organism: Homo sapiens
Category: Metabolite Pathway / Metabolic

Description:
Cardiolipin (CL) is an important component of the inner mitochondrial membrane where it constitutes about 20% of the total lipid composition. It is essential for the optimal function of numerous enzymes that are involved in mitochondrial energy metabolism (Wikipedia). Cardiolipin biosynthesis occurs mainly in the mitochondria, but there also exists an alternative synthesis route for CDP-diacylglycerol that takes place in the endoplasmic reticulum. This second route may supplement this pathway. All membrane-localized enzymes are coloured dark green in the image. First, dihydroxyacetone phosphate (or glycerone phosphate) from glycolysis is used by the cytosolic enzyme glycerol-3-phosphate dehydrogenase [NAD(+)] to synthesize sn-glycerol 3-phosphate. Second, the mitochondrial outer membrane enzyme glycerol-3-phosphate acyltransferase esterifies an acyl-group to the sn-1 position of sn-glycerol 3-phosphate to form 1-acyl-sn-glycerol 3-phosphate (lysophosphatidic acid or LPA). Third, the enzyme 1-acyl-sn-glycerol-3-phosphate acyltransferase converts LPA into phosphatidic acid (PA or 1,2-diacyl-sn-glycerol 3-phosphate) by esterifying an acyl-group to the sn-2 position of the glycerol backbone. PA is then transferred to the inner mitochondrial membrane to continue cardiolipin synthesis. Fourth, magnesium-dependent phosphatidate cytidylyltransferase catalyzes the conversion of PA into CDP-diacylglycerol. Fifth, CDP-diacylglycerol--glycerol-3-phosphate 3-phosphatidyltransferase synthesizes phosphatidylglycerophosphate (PGP). Sixth, phosphatidylglycerophosphatase and protein-tyrosine phosphatase dephosphorylates PGP to form phosphatidylglycerol (PG). Last, cardiolipin synthase catalyzes the synthesis of cardiolipin by transferring a phosphatidyl group from a second CDP-diacylglycerol to PG. It requires a divalent metal cation cofactor.

Proteins:
Glycerol-3-phosphate dehydrogenase [NAD(+)], cytoplasmic (GPD1, P21695); 1-Acyl-sn-glycerol-3-phosphate acyltransferase epsilon (AGPAT5, Q9NUQ2); Phosphatidate cytidylyltransferase 2 (CDS2, O95674); CDP-diacylglycerol--glycerol-3-phosphate 3-phosphatidyltransferase, mitochondrial (PGS1, Q32NB8); Phosphatidylglycerophosphatase and protein-tyrosine phosphatase 1 (PTPMT1, Q8WUK0); Cardiolipin synthase (CRLS1, Q9UJA2); Glycerol-3-phosphate acyltransferase

Genes in the diagram:
GPAM

Metabolites:
CDP-DG(16:0/22:5(4Z,7Z,10Z,13Z,16Z)); Coenzyme A; Cytidine monophosphate; Cytidine triphosphate; Dihydroxyacetone phosphate; Eicosatrienoyl-CoA; Glycerol 3-phosphate; Hydrogen Ion; NAD; NADH; Oleoyl-CoA; PG(16:0/16:0); Phosphate; Pyrophosphate; Water

Reactions among these elements:
1. Dihydroxyacetone phosphate + NADH => Glycerol 3-phosphate + NAD; catalysed by Glycerol-3-phosphate dehydrogenase [NAD(+)], cytoplasmic (GPD1)

References:
PMID 16678169, PMID 21173190, PMID 22409430, PMID 16460752, PMID 24549054, PMID 7772607, PMID 14702039, PMID 17974005